# Cardiolipin Biosynthesis CL(i-14:0/i-15:0/a-13:0/i-22:0) (SMP0062654, PW063609)

Organism: Homo sapiens
Category: Disease

## Reactions
1. NADH + Dihydroxyacetone phosphate + Hydrogen Ion => NAD + Glycerol 3-phosphate; catalysed by Glycerol-3-phosphate dehydrogenase [NAD(+)], cytoplasmic (GPD1)
2. Isotetradecanoyl-CoA + Glycerol 3-phosphate => Coenzyme A + LPA(i-14:0/0:0); catalysed by Glycerol-3-phosphate acyltransferase 1, mitochondrial (GPAM)
3. LPA(i-14:0/0:0) + Isopentadecanoyl-CoA => Coenzyme A + PA(i-14:0/i-15:0); catalysed by 1-acyl-sn-glycerol-3-phosphate acyltransferase epsilon (AGPAT5)
4. Cytidine triphosphate + PA(i-14:0/i-15:0) => CDP-DG(i-14:0/i-15:0) + Pyrophosphate; catalysed by Phosphatidate cytidylyltransferase 2 (CDS2); EC 2.7.7.41
5. CDP-DG(i-14:0/i-15:0) + Glycerol 3-phosphate => PGP(i-14:0/i-15:0) + Cytidine monophosphate; catalysed by CDP-diacylglycerol--glycerol-3-phosphate 3-phosphatidyltransferase, mitochondrial (PGS1); EC 2.7.8.5
6. PGP(i-14:0/i-15:0) + Water => PG(i-14:0/i-15:0) + Phosphate; catalysed by Phosphatidylglycerophosphatase and protein-tyrosine phosphatase 1 (PTPMT1)
7. CDP-DG(a-13:0/i-22:0) + PG(i-14:0/i-15:0) => Cytidine monophosphate + CL(i-14:0/i-15:0/a-13:0/i-22:0); catalysed by Cardiolipin synthase (CRLS1)

## Linked pathways
Glycolysis via Dihydroxyacetone phosphate

## Proteins
Phosphatidate cytidylyltransferase 2 (CDS2, O95674); Cardiolipin synthase (CRLS1, Q9UJA2); CDP-diacylglycerol--glycerol-3-phosphate 3-phosphatidyltransferase, mitochondrial (PGS1, Q32NB8); Glycerol-3-phosphate acyltransferase 1, mitochondrial (GPAM, Q9HCL2); Glycerol-3-phosphate dehydrogenase [NAD(+)], cytoplasmic (GPD1, P21695); Phosphatidylglycerophosphatase and protein-tyrosine phosphatase 1 (PTPMT1, Q8WUK0); 1-acyl-sn-glycerol-3-phosphate acyltransferase epsilon (AGPAT5, Q9NUQ2)

## Metabolites
CDP-DG(a-13:0/i-22:0); CDP-DG(i-14:0/i-15:0); CL(i-14:0/i-15:0/a-13:0/i-22:0); Coenzyme A; Cytidine monophosphate; Cytidine triphosphate; Dihydroxyacetone phosphate; Glycerol 3-phosphate; Hydrogen Ion; Isopentadecanoyl-CoA; Isotetradecanoyl-CoA; LPA(i-14:0/0:0); NAD; NADH; PA(i-14:0/i-15:0); PG(i-14:0/i-15:0); PGP(i-14:0/i-15:0); Phosphate; Pyrophosphate; Water

## Description
Cardiolipin (CL) is an important component of the inner mitochondrial membrane where it constitutes about 20% of the total lipid composition. It is essential for the optimal function of numerous enzymes that are involved in mitochondrial energy metabolism. (Wikipedia) Cardiolipin biosynthesis occurs mainly in the mitochondria, but there also exists an alternative synthesis route for CDP-diacylglycerol that takes place in the endoplasmic reticulum. This second route may supplement this pathway. All membrane-localized enzymes are coloured dark green in the image. First, dihydroxyacetone phosphate (or glycerone phosphate) from glycolysis is used by the cytosolic enzyme glycerol-3-phosphate dehydrogenase [NAD(+)] to synthesize sn-glycerol 3-phosphate. Second, the mitochondrial outer membrane enzyme glycerol-3-phosphate acyltransferase esterifies an acyl-group to the sn-1 position of sn-glycerol 3-phosphate to form 1-acyl-sn-glycerol 3-phosphate (lysophosphatidic acid or LPA). Third, the enzyme 1-acyl-sn-glycerol-3-phosphate acyltransferase converts LPA into phosphatidic acid (PA or 1,2-diacyl-sn-glycerol 3-phosphate) by esterifying an acyl-group to the sn-2 position of the glycerol backbone. PA is then transferred to the inner mitochondrial membrane to continue cardiolipin synthesis. Fourth, magnesium-dependent phosphatidate cytidylyltransferase catalyzes the conversion of PA into CDP-diacylglycerol. Fifth, CDP-diacylglycerol--glycerol-3-phosphate 3-phosphatidyltransferase synthesizes phosphatidylglycerophosphate (PGP). Sixth, phosphatidylglycerophosphatase and protein-tyrosine phosphatase dephosphorylates PGP to form phosphatidylglycerol (PG). Last, cardiolipin synthase catalyzes the synthesis of cardiolipin by transferring a phosphatidyl group from a second CDP-diacylglycerol to PG. It requires a divalent metal cation cofactor. Newly synthesized cardiolipins undergo remodeling, a process carried out by the enzyme tafazzin. A mutated tafazzin gene disrupts this post-synthetic remodeling and causes Barth syndrome (BTHS), an X-linked human disease (PMID: 16973164). BTHS patients seem to lack acyl specificity and consequently, many potential cardiolipin species can exist (PMID: 16226238).

## References
PMID 16678169, PMID 21173190, PMID 22409430, PMID 18238778, PMID 16460752, PMID 24549054, PMID 7772607, PMID 14702039, PMID 17974005